One subsystem of KBase model GCF_001586255.1, a genome-scale metabolic model of Zhongshania aliphaticivorans: 7 reactions and 4 genes.
The model file names no subsystems; reactions are grouped by the subsystem or pathway that their identifiers have in BiGG, VMH, KEGG or MetaCyc, so a group may be only a fragment of its pathway.

reaction | equation | compartment | EC | gene rule | PMID
Undecaprenyl-diphosphate phosphohydrolase | H2O + Bactoprenyl diphosphate -> Phosphate + 2 H+ + Undecaprenylphosphate | cytosol | 3.6.1.27 | AZF00_RS07265 | -
UDPMurAc(oyl-L-Ala-D-gamma-Glu-L-Lys-D-Ala-D-Ala):undecaprenyl-phosphate phospho-N-acetylmuramoyl-pentapeptide-transferase | Undecaprenylphosphate + UDPMurAc(oyl-L-Ala-D-gamma-Glu-L-Lys-D-Ala-D-Ala) <-> UMP + MurAc(oyl-L-Ala-D-gamma-Glu-L-Lys-D-Ala-D-Ala)-diphospho- undecaprenol | cytosol | 2.7.8.13 | mraY [AZF00_RS14575] | -
UDP-N-acetylmuramoyl-L-alanyl-gamma-D-glutamyl-meso-2,6-diaminopimeloyl-D-alanyl-D-alanine:undecaprenyl-phosphate phospho-N-acetylmuramoyl-pentapeptide-transferase | Undecaprenylphosphate + UDP-N-acetylmuramoyl-L-alanyl-D-glutamyl-6-carboxy-L-lysyl-D-alanyl- D-alanine <-> UMP + Undecaprenyl-diphospho-N-acetylmuramoyl-L-alanyl-D-glutamyl-meso-2-6-diaminopimeloyl-D-alanyl-D-alanine | cytosol | 2.7.8.13 | mraY [AZF00_RS14575] | -
UDP-N-acetyl-D-glucosamine:undecaprenyl-diphospho-N-acetylmuramoyl-L-alanyl-gamma-D-glutamyl-meso-2,6-diaminopimeloyl-D-alanyl-D-alanine 4-beta-N-acetylglucosaminlytransferase | UDP-N-acetylglucosamine + Undecaprenyl-diphospho-N-acetylmuramoyl-L-alanyl-D-glutamyl-meso-2-6-diaminopimeloyl-D-alanyl-D-alanine <-> UDP + Undecaprenyl-diphospho-N-acetylmuramoyl--N-acetylglucosamine-L-ala-D-glu-meso-2-6-diaminopimeloyl-D-ala-D-ala | cytosol | 2.4.1.227 | murG [AZF00_RS14560] | -
Undecaprenyl-diphospho-N-acetylmuramoyl-(N-acetylglucosamine)- | ATP + NH3 + Undecaprenyl-diphospho-N-acetylmuramoyl--N-acetylglucosamine-L-ala-D-glu-meso-2-6-diaminopimeloyl-D-ala-D-ala -> ADP + Phosphate + H+ + Undecaprenyl-diphospho-N-acetylmuramoyl-(N-acetylglucosamine)-L-alanyl-D-glutaminyl-meso-2,6-diaminopimeloyl-D-alanyl-D-alanine | cytosol | 6.3.1.2 | glnA [AZF00_RS01590] | -
UDP-N-acetyl-D-glucosamine:N-acetyl-alpha-D-muramyl(oyl-L-Ala-gamma-D-Glu-L-Lys-D-Ala-D-Ala)-diphosphoundecaprenol 4-beta-N-acetylglucosaminlytransferase | UDP-N-acetylglucosamine + MurAc(oyl-L-Ala-D-gamma-Glu-L-Lys-D-Ala-D-Ala)-diphospho- undecaprenol <-> UDP + Undecaprenyl-diphospho-N-acetylmuramoyl-(N-acetylglucosamine)-L-alanyl-gamma-D-glutamyl-L-lysyl-D-alanyl-D-alanine | cytosol | 2.4.1.227 | murG [AZF00_RS14560] | -
Undecaprenyl-diphospho-N-acetylmuramoyl-(N-acetylglucosamine)-L-alanyl-gamma-D-glutamyl-L-lysyl-D-alanyl-D-alanine:ammonia ligase (ADP-forming) | ATP + NH3 + Undecaprenyl-diphospho-N-acetylmuramoyl-(N-acetylglucosamine)-L-alanyl-gamma-D-glutamyl-L-lysyl-D-alanyl-D-alanine -> ADP + Phosphate + H+ + Undecaprenyl-diphospho-N-acetylmuramoyl-(N-acetylglucosamine)-L-alanyl-D-isoglutaminyl-L-lysyl-D-alanyl-D-alanine | cytosol | 6.3.5.- | glnA [AZF00_RS01590] | -

Subsystem: Peptidoglycan biosynthesis